One subsystem of Reed2003 - Genome-scale metabolic network of Escherichia coli (iJR904) (BioSystemsUM/MEWpy), a genome-scale metabolic model of Escherichia coli str. K-12 substr. MG1655: 23 reactions and 21 genes.
The model file names no subsystems; reactions are grouped by the subsystem or pathway that their identifiers have in BiGG, VMH, KEGG or MetaCyc, so a group may be only a fragment of its pathway.

- (S)-2-[5-Amino-1-(5-phospho-D-ribosyl)imidazole-4-carboxamido]succinate ⇌ 5-Amino-1-(5-Phospho-D-ribosyl)imidazole-4-carboxamide + Fumarate in the cytosol. adenylosuccinate lyase (EC 4.3.2.2), encoded by purB [b1131].
- 10-Formyltetrahydrofolate + 5-Amino-1-(5-Phospho-D-ribosyl)imidazole-4-carboxamide ⇌ 5-Formamido-1-(5-phospho-D-ribosyl)imidazole-4-carboxamide + 5,6,7,8-Tetrahydrofolate in the cytosol. phosphoribosylaminoimidazolecarboxamide formyltransferase (EC 2.1.2.3), encoded by purH [b4006].
- H2O + IMP ⇌ 5-Formamido-1-(5-phospho-D-ribosyl)imidazole-4-carboxamide in the cytosol. IMP cyclohydrolase (EC 2.1.2.3, 3.5.4.10), encoded by purH [b4006].
- 10-Formyltetrahydrofolate + N1-(5-Phospho-D-ribosyl)glycinamide ⇌ N2-Formyl-N1-(5-phospho-D-ribosyl)glycinamide + H+ + 5,6,7,8-Tetrahydrofolate in the cytosol. phosphoribosylglycinamide formyltransferase (EC 2.1.2.2), encoded by purN [b2500].
- ATP + N2-Formyl-N1-(5-phospho-D-ribosyl)glycinamide + L-Glutamine + H2O → ADP + 2-(Formamido)-N1-(5-phospho-D-ribosyl)acetamidine + L-Glutamate + H+ + Phosphate in the cytosol. phosphoribosylformylglycinamidine synthase (EC 6.3.5.3), encoded by purL [b2557].
- ATP + 2-(Formamido)-N1-(5-phospho-D-ribosyl)acetamidine → ADP + 5-amino-1-(5-phospho-D-ribosyl)imidazole + 2 H+ + Phosphate in the cytosol. phosphoribosylaminoimidazole synthase (EC 6.3.3.1), encoded by purM [b2499].
- 5-amino-1-(5-phospho-D-ribosyl)imidazole + ATP + Bicarbonate → 5-phosphoribosyl-5-carboxyaminoimidazole + ADP + H+ + Phosphate in the cytosol. phosphoribosylaminoimidazole carboxylase (EC 6.3.4.18), encoded by purK [b0522].
- 5-amino-1-(5-phospho-D-ribosyl)imidazole-4-carboxylate ⇌ 5-phosphoribosyl-5-carboxyaminoimidazole in the cytosol. phosphoribosylaminoimidazole carboxylase (mutase rxn) (EC 5.4.99.18), encoded by purE [b0523].
- N6-(1,2-Dicarboxyethyl)-AMP ⇌ AMP + Fumarate in the cytosol. adenylsuccinate lyase (EC 4.3.2.2), encoded by purB [b1131].
- L-Aspartate + Carbamoyl phosphate → N-Carbamoyl-L-aspartate + H+ + Phosphate in the cytosol. aspartate carbamoyltransferase (EC 2.1.3.2), encoded by pyrI [b4244] and pyrB [b4245].
- (S)-Dihydroorotate + H2O ⇌ N-Carbamoyl-L-aspartate + H+ in the cytosol. dihydroorotase (EC 3.5.2.3), encoded by pyrC [b1062].
- ATP + L-Glutamine + H2O + UTP → ADP + CTP + L-Glutamate + 2 H+ + Phosphate in the cytosol. CTP synthase (glutamine) (EC 6.3.4.2), encoded by pyrG [b2780].
- (S)-Dihydroorotate + Ubiquinone-8 → Orotate + Ubiquinol-8 in the cytosol. dihydoorotic acid dehydrogenase (quinone8), encoded by pyrD [b0945].
- Orotidine 5'-phosphate + Diphosphate ⇌ Orotate + 5-Phospho-alpha-D-ribose 1-diphosphate in the cytosol. orotate phosphoribosyltransferase (EC 2.4.2.10), encoded by pyrE [b3642].
- L-Glutamine + H2O + 5-Phospho-alpha-D-ribose 1-diphosphate → L-Glutamate + Diphosphate + 5-Phospho-beta-D-ribosylamine in the cytosol. glutamine phosphoribosyldiphosphate amidotransferase (EC 2.4.2.14), encoded by purF [b2312].
- ATP + Glycine + 5-Phospho-beta-D-ribosylamine ⇌ ADP + N1-(5-Phospho-D-ribosyl)glycinamide + H+ + Phosphate in the cytosol. phosphoribosylglycinamide synthase (EC 6.3.4.13), encoded by purD [b4005].
- ATP + Formate + N1-(5-Phospho-D-ribosyl)glycinamide → ADP + N2-Formyl-N1-(5-phospho-D-ribosyl)glycinamide + H+ + Phosphate in the cytosol. GAR transformylase-T (EC 2.1.2, 2.1.2.-), encoded by purT [b1849].
- (S)-Dihydroorotate + Menaquinone 8 → Menaquinol 8 + Orotate in the cytosol. dihydroorotic acid (menaquinone-8), encoded by pyrD [b0945].
- H+ + Orotidine 5'-phosphate → CO2 + UMP in the cytosol. orotidine-5'-phosphate decarboxylase (EC 4.1.1.23), encoded by pyrF [b1281].
- L-Aspartate + GTP + IMP → N6-(1,2-Dicarboxyethyl)-AMP + GDP + 2 H+ + Phosphate in the cytosol. adenylosuccinate synthase (EC 6.3.4.4), encoded by purA [b4177].
- GMP + 2 H+ + NADPH → IMP + NADP+ + Ammonium in the cytosol. GMP reductase (EC 1.7.1.7), encoded by guaC [b0104].
- H2O + IMP + NAD+ → H+ + NADH + Xanthosine 5'-phosphate in the cytosol. IMP dehydrogenase (EC 1.1.1.205), encoded by guaB [b2508].
- ATP + L-Glutamine + H2O + Xanthosine 5'-phosphate → AMP + L-Glutamate + GMP + 2 H+ + Diphosphate in the cytosol. GMP synthase (EC 6.3.5.2), encoded by guaA [b2507].

Genes: purB, purA, purH, purK, purE, pyrI, pyrB, pyrG, pyrD, pyrC, purN, purT, purF, guaC, guaA, guaB, pyrF, pyrE, purD, purM, purL

Subsystem: Purine and Pyrimidine Biosynthesis